A KEGG organism pathway
Organism: Knoellia sp. S7-12 (Prokaryotes > Bacteria > Actinomycetota > Knoellia)
Projected from a reference pathway through KEGG orthologs, so not all of it need apply to this organism.
Only part of this genome's gene assignments is listed here.

## Reaction sequence 1
1) Pyruvate => (S)-2-Acetolactate. (S)-2-Acetolactate + CO2 <=> 2 Pyruvate (R00226, EC 2.2.1.6). Catalysed by acetolactate synthase I/III small subunit: ilvN (V6K52_13935).
2) (S)-2-Acetolactate <=> 3-Hydroxy-3-methyl-2-oxobutanoic acid (R05071, EC 1.1.1.86). Catalysed by ketol-acid reductoisomerase: ilvC (V6K52_13930).
3) 3-Hydroxy-3-methyl-2-oxobutanoic acid => (R)-2,3-Dihydroxy-3-methylbutanoate. (R)-2,3-Dihydroxy-3-methylbutanoate + NADP+ <=> 3-Hydroxy-3-methyl-2-oxobutanoic acid + NADPH + H+ (R04440, EC 1.1.1.86). Catalysed by ketol-acid reductoisomerase: ilvC.
  Alternative to steps 2-3: (S)-2-Acetolactate => (R)-2,3-Dihydroxy-3-methylbutanoate. (R)-2,3-Dihydroxy-3-methylbutanoate + NADP+ <=> (S)-2-Acetolactate + NADPH + H+ (R04439, EC 1.1.1.86). Catalysed by ketol-acid reductoisomerase: ilvC.
4) (R)-2,3-Dihydroxy-3-methylbutanoate => 3-Methyl-2-oxobutanoic acid. (R)-2,3-Dihydroxy-3-methylbutanoate <=> 3-Methyl-2-oxobutanoic acid + H2O (R04441, EC 4.2.1.9). Catalysed by dihydroxy-acid dehydratase: ilvD (V6K52_13965).
5) 3-Methyl-2-oxobutanoic acid <=> L-Valine. L-Valine + 2-Oxoglutarate <=> 3-Methyl-2-oxobutanoic acid + L-Glutamate (R01214, EC 2.6.1.42). Catalysed by branched-chain amino acid aminotransferase: V6K52_11075.
6) New starting compound: 2-Oxobutanoate => (S)-2-Aceto-2-hydroxybutanoate. Pyruvate + 2-Oxobutanoate <=> (S)-2-Aceto-2-hydroxybutanoate + CO2 (R08648, EC 2.2.1.6). Catalysed by acetolactate synthase I/III small subunit: ilvN.
7) (S)-2-Aceto-2-hydroxybutanoate <=> (R)-3-Hydroxy-3-methyl-2-oxopentanoate (R05069, EC 1.1.1.86). Catalysed by ketol-acid reductoisomerase: ilvC.
8) (R)-3-Hydroxy-3-methyl-2-oxopentanoate => (R)-2,3-Dihydroxy-3-methylpentanoate. (R)-2,3-Dihydroxy-3-methylpentanoate + NADP+ <=> (R)-3-Hydroxy-3-methyl-2-oxopentanoate + NADPH + H+ (R05068, EC 1.1.1.86). Catalysed by ketol-acid reductoisomerase: ilvC.
9) (R)-2,3-Dihydroxy-3-methylpentanoate => (S)-3-Methyl-2-oxopentanoic acid. (R)-2,3-Dihydroxy-3-methylpentanoate <=> (S)-3-Methyl-2-oxopentanoic acid + H2O (R05070, EC 4.2.1.9). Catalysed by dihydroxy-acid dehydratase: ilvD.
10) (S)-3-Methyl-2-oxopentanoic acid <=> L-Isoleucine. L-Isoleucine + 2-Oxoglutarate <=> (S)-3-Methyl-2-oxopentanoic acid + L-Glutamate (R02199, EC 2.6.1.42). Catalysed by branched-chain amino acid aminotransferase: V6K52_11075.

## Reaction sequence 2 (genes listed for only part of it)
1) L-Aspartate => 4-Phospho-L-aspartate. Reaction R00480.
2) 4-Phospho-L-aspartate => L-Aspartate 4-semialdehyde. L-Aspartate 4-semialdehyde + Orthophosphate + NADP+ <=> 4-Phospho-L-aspartate + NADPH + H+ (R02291, EC 1.2.1.11). Catalysed by aspartate-semialdehyde dehydrogenase: V6K52_02880.
3) L-Aspartate 4-semialdehyde => (2S,4S)-4-Hydroxy-2,3,4,5-tetrahydrodipicolinate. L-Aspartate 4-semialdehyde + Pyruvate <=> (2S,4S)-4-Hydroxy-2,3,4,5-tetrahydrodipicolinate + H2O (R10147, EC 4.3.3.7). Catalysed by 4-hydroxy-tetrahydrodipicolinate synthase: dapA (V6K52_08065).
4) (2S,4S)-4-Hydroxy-2,3,4,5-tetrahydrodipicolinate => 2,3,4,5-Tetrahydrodipicolinate. 2,3,4,5-Tetrahydrodipicolinate + NAD+ + H2O <=> (2S,4S)-4-Hydroxy-2,3,4,5-tetrahydrodipicolinate + NADH + H+ (R04198, EC 1.17.1.8). Catalysed by 4-hydroxy-tetrahydrodipicolinate reductase: dapB (V6K52_08020). Alternatively: 2,3,4,5-Tetrahydrodipicolinate + NADP+ + H2O <=> (2S,4S)-4-Hydroxy-2,3,4,5-tetrahydrodipicolinate + NADPH + H+ (R04199, EC 1.17.1.8). Catalysed by 4-hydroxy-tetrahydrodipicolinate reductase: dapB.
5) 2,3,4,5-Tetrahydrodipicolinate => N-Succinyl-2-L-amino-6-oxoheptanedioate. Succinyl-CoA + 2,3,4,5-Tetrahydrodipicolinate + H2O <=> CoA + N-Succinyl-2-L-amino-6-oxoheptanedioate (R04365, EC 2.3.1.117). Catalysed by 2,3,4,5-tetrahydropyridine-2,6-dicarboxylate N-succinyltransferase: dapD (V6K52_05855).
6) N-Succinyl-2-L-amino-6-oxoheptanedioate => N-Succinyl-LL-2,6-diaminoheptanedioate. Reaction R04475.
7) N-Succinyl-LL-2,6-diaminoheptanedioate => LL-2,6-Diaminoheptanedioate. N-Succinyl-LL-2,6-diaminoheptanedioate + H2O <=> Succinate + LL-2,6-Diaminoheptanedioate (R02734, EC 3.5.1.18). Catalysed by succinyl-diaminopimelate desuccinylase: dapE (V6K52_05860).
8) LL-2,6-Diaminoheptanedioate <=> meso-2,6-Diaminoheptanedioate (R02735, EC 5.1.1.7). Catalysed by diaminopimelate epimerase: dapF (V6K52_08220).
9) meso-2,6-Diaminoheptanedioate => L-Lysine. meso-2,6-Diaminoheptanedioate <=> L-Lysine + CO2 (R00451, EC 4.1.1.20). Catalysed by diaminopimelate decarboxylase: lysA (V6K52_06375).

## Reaction sequence 3 (genes listed for only part of it)
1) 5-Phospho-alpha-D-ribose 1-diphosphate => 1-(5-Phospho-D-ribosyl)-ATP. 1-(5-Phospho-D-ribosyl)-ATP + Diphosphate <=> ATP + 5-Phospho-alpha-D-ribose 1-diphosphate (R01071, EC 2.4.2.17). Catalysed by ATP phosphoribosyltransferase: hisG (V6K52_09465).
2) 1-(5-Phospho-D-ribosyl)-ATP => Phosphoribosyl-AMP. 1-(5-Phospho-D-ribosyl)-ATP + H2O <=> Phosphoribosyl-AMP + Diphosphate (R04035, EC 3.6.1.31). Catalysed by phosphoribosyl-ATP pyrophosphohydrolase: V6K52_09460.
3) Phosphoribosyl-AMP => 5-(5-Phospho-D-ribosylaminoformimino)-1-(5-phosphoribosyl)-imidazole-4-carboxamide. Phosphoribosyl-AMP + H2O <=> 5-(5-Phospho-D-ribosylaminoformimino)-1-(5-phosphoribosyl)-imidazole-4-carboxamide (R04037, EC 3.5.4.19). Catalysed by phosphoribosyl-AMP cyclohydrolase: hisI (V6K52_09495).
4) 5-(5-Phospho-D-ribosylaminoformimino)-1-(5-phosphoribosyl)-imidazole-4-carboxamide => N-(5'-Phospho-D-1'-ribulosylformimino)-5-amino-1-(5''-phospho-D-ribosyl)-4-imidazolecarboxamide. Reaction R04640.
5) N-(5'-Phospho-D-1'-ribulosylformimino)-5-amino-1-(5''-phospho-D-ribosyl)-4-imidazolecarboxamide => D-erythro-1-(Imidazol-4-yl)glycerol 3-phosphate. N-(5'-Phospho-D-1'-ribulosylformimino)-5-amino-1-(5''-phospho-D-ribosyl)-4-imidazolecarboxamide + L-Glutamine <=> D-erythro-1-(Imidazol-4-yl)glycerol 3-phosphate + 1-(5'-Phosphoribosyl)-5-amino-4-imidazolecarboxamide + L-Glutamate (R04558, EC 4.3.2.10). Catalysed by imidazole glycerol-phosphate synthase subunit HisF: hisF (V6K52_09485); imidazole glycerol-phosphate synthase subunit HisH: hisH (V6K52_08835).
6) D-erythro-1-(Imidazol-4-yl)glycerol 3-phosphate => 3-(Imidazol-4-yl)-2-oxopropyl phosphate. D-erythro-1-(Imidazol-4-yl)glycerol 3-phosphate <=> 3-(Imidazol-4-yl)-2-oxopropyl phosphate + H2O (R03457, EC 4.2.1.19). Catalysed by imidazoleglycerol-phosphate dehydratase: hisB (V6K52_08825).
7) 3-(Imidazol-4-yl)-2-oxopropyl phosphate => L-Histidinol phosphate. Reaction R03243.
8) L-Histidinol phosphate => L-Histidinol. L-Histidinol phosphate + H2O <=> L-Histidinol + Orthophosphate (R03013, EC 3.1.3.15). Catalysed by histidinol-phosphatase: hisN (V6K52_06215).
9) L-Histidinol => L-Histidinal. L-Histidinol + NAD+ <=> L-Histidinal + NADH + H+ (R03012, EC 1.1.1.23). Catalysed by histidinol dehydrogenase: hisD (V6K52_08815).
10) L-Histidinal => L-Histidine. L-Histidinal + H2O + NAD+ <=> L-Histidine + NADH + H+ (R01163, EC 1.1.1.23). Catalysed by histidinol dehydrogenase: hisD.

## Reaction sequence 4 (genes listed for only part of it)
1) Glycerone phosphate <=> D-Glyceraldehyde 3-phosphate. D-Glyceraldehyde 3-phosphate <=> Glycerone phosphate (R01015, EC 5.3.1.1). Catalysed by triosephosphate isomerase (TIM): tpiA (V6K52_09820).
2) D-Glyceraldehyde 3-phosphate <=> 3-Phospho-D-glyceroyl phosphate. D-Glyceraldehyde 3-phosphate + Orthophosphate + NAD+ <=> 3-Phospho-D-glyceroyl phosphate + NADH + H+ (R01061, EC 1.2.1.12). Catalysed by glyceraldehyde 3-phosphate dehydrogenase (phosphorylating): gap (V6K52_09810).
3) 3-Phospho-D-glyceroyl phosphate <=> 3-Phospho-D-glycerate. Reaction R01512.
4) 3-Phospho-D-glycerate <=> 2-Phospho-D-glycerate. 2-Phospho-D-glycerate <=> 3-Phospho-D-glycerate (R01518, EC 5.4.2.11). Catalysed by 2,3-bisphosphoglycerate-dependent phosphoglycerate mutase: V6K52_16825; 2,3-bisphosphoglycerate-dependent phosphoglycerate mutase: V6K52_13045.
5) 2-Phospho-D-glycerate <=> Phosphoenolpyruvate. 2-Phospho-D-glycerate <=> Phosphoenolpyruvate + H2O (R00658, EC 4.2.1.11). Catalysed by enolase 1/2/3: eno (V6K52_15860).
6) Phosphoenolpyruvate => Pyruvate. ATP + Pyruvate <=> ADP + Phosphoenolpyruvate (R00200, EC 2.7.1.40). Catalysed by pyruvate kinase: pyk (V6K52_09555).

## Reaction sequence 5
1) 3-Phospho-D-glycerate <=> 3-Phosphonooxypyruvate. 3-Phospho-D-glycerate + NAD+ <=> 3-Phosphonooxypyruvate + NADH + H+ (R01513, EC 1.1.1.95). Catalysed by D-3-phosphoglycerate dehydrogenase / 2-oxoglutarate reductase: serA (V6K52_13900).
2) 3-Phosphonooxypyruvate <=> O-Phospho-L-serine. O-Phospho-L-serine + 2-Oxoglutarate <=> 3-Phosphonooxypyruvate + L-Glutamate (R04173, EC 2.6.1.52). Catalysed by phosphoserine aminotransferase: serC (V6K52_16380).
3) O-Phospho-L-serine => L-Serine. O-Phospho-L-serine + H2O <=> L-Serine + Orthophosphate (R00582, EC 3.1.3.3). Catalysed by phosphoserine phosphatase: serB (V6K52_10040).

## Reaction sequence 6 (genes listed for only part of it)
1) L-Glutamate => N-Acetyl-L-glutamate. Acetyl-CoA + L-Glutamate <=> CoA + N-Acetyl-L-glutamate (R00259, EC 2.3.1.1). Catalysed by N-acetylglutamate synthase: V6K52_05815.
2) N-Acetyl-L-glutamate => N-Acetyl-L-glutamate 5-phosphate. ATP + N-Acetyl-L-glutamate <=> ADP + N-Acetyl-L-glutamate 5-phosphate (R02649, EC 2.7.2.8). Catalysed by acetylglutamate kinase: argB (V6K52_08905).
3) N-Acetyl-L-glutamate 5-phosphate => N-Acetyl-L-glutamate 5-semialdehyde. N-Acetyl-L-glutamate 5-semialdehyde + Orthophosphate + NADP+ <=> N-Acetyl-L-glutamate 5-phosphate + NADPH + H+ (R03443, EC 1.2.1.38). Catalysed by N-acetyl-gamma-glutamyl-phosphate reductase: argC (V6K52_08890).
4) N-Acetyl-L-glutamate 5-semialdehyde => N-Acetylornithine. Reaction R02283.
5) N-Acetylornithine => L-Ornithine. Reaction R00669 or R02282.

## Reaction sequence 7
1) Oxaloacetate + Acetyl-CoA => Citrate. Citrate + CoA <=> Acetyl-CoA + H2O + Oxaloacetate (R00351, EC 2.3.3.1). Catalysed by citrate synthase: V6K52_05830.
2) Citrate => Isocitrate. Citrate <=> cis-Aconitate + H2O (R01325, EC 4.2.1.3). Catalysed by aconitate hydratase A / 2-methylisocitrate dehydratase: acnA (V6K52_11520). Then: Isocitrate <=> cis-Aconitate + H2O (R01900, EC 4.2.1.3). Catalysed by aconitate hydratase A / 2-methylisocitrate dehydratase: acnA. Alternatively: Citrate <=> Isocitrate (R01324, EC 4.2.1.3). Catalysed by aconitate hydratase A / 2-methylisocitrate dehydratase: acnA.
3) Isocitrate => 2-Oxoglutarate. Isocitrate + NADP+ <=> Oxalosuccinate + NADPH + H+ (R01899, EC 1.1.1.42). Catalysed by isocitrate dehydrogenase: V6K52_15100. Then: Oxalosuccinate <=> 2-Oxoglutarate + CO2 (R00268, EC 1.1.1.42). Catalysed by isocitrate dehydrogenase: V6K52_15100. Alternatively: Isocitrate + NADP+ <=> 2-Oxoglutarate + CO2 + NADPH + H+ (R00267, EC 1.1.1.42). Catalysed by isocitrate dehydrogenase: V6K52_15100.

## Reaction sequence 8 (genes listed for only part of it)
1) D-Fructose 6-phosphate + D-Glyceraldehyde 3-phosphate <=> D-Erythrose 4-phosphate + D-Xylulose 5-phosphate (R01067, EC 2.2.1.1). Catalysed by transketolase: tkt (V6K52_09860).
2) D-Erythrose 4-phosphate + D-Fructose 6-phosphate <=> Sedoheptulose 7-phosphate + D-Glyceraldehyde 3-phosphate. Reaction R08575.
3) Sedoheptulose 7-phosphate + D-Glyceraldehyde 3-phosphate <=> D-Ribose 5-phosphate + D-Xylulose 5-phosphate (R01641, EC 2.2.1.1). Catalysed by transketolase: tkt.
4) D-Xylulose 5-phosphate <=> D-Ribulose 5-phosphate. D-Ribulose 5-phosphate <=> D-Xylulose 5-phosphate (R01529, EC 5.1.3.1). Catalysed by ribulose-phosphate 3-epimerase: rpe (V6K52_09425).
5) D-Ribulose 5-phosphate <=> D-Ribose 5-phosphate. Reaction R01056.

## Reaction sequence 9
1) Carbamoyl phosphate + L-Ornithine => L-Citrulline. Carbamoyl phosphate + L-Ornithine <=> Orthophosphate + L-Citrulline (R01398, EC 2.1.3.3). Catalysed by ornithine carbamoyltransferase: argF (V6K52_08915).
2) L-Citrulline + L-Aspartate => N-(L-Arginino)succinate. ATP + L-Citrulline + L-Aspartate <=> AMP + Diphosphate + N-(L-Arginino)succinate (R01954, EC 6.3.4.5). Catalysed by argininosuccinate synthase: argG (V6K52_08670).
3) N-(L-Arginino)succinate => L-Arginine + Fumarate. N-(L-Arginino)succinate <=> Fumarate + L-Arginine (R01086, EC 4.3.2.1). Catalysed by argininosuccinate lyase: argH (V6K52_08925).

## Reaction sequence 10 (genes listed for only part of it)
1) L-Glutamate => L-Glutamyl 5-phosphate. ATP + L-Glutamate <=> ADP + L-Glutamyl 5-phosphate (R00239, EC 2.7.2.11). Catalysed by glutamate 5-kinase: proB (V6K52_12860).
2) L-Glutamyl 5-phosphate => L-Glutamate 5-semialdehyde. Reaction R03313.
3) L-Glutamate 5-semialdehyde => (S)-1-Pyrroline-5-carboxylate. L-Glutamate 5-semialdehyde <=> (S)-1-Pyrroline-5-carboxylate + H2O (R03314). Non-enzymatic.
4) (S)-1-Pyrroline-5-carboxylate => L-Proline. L-Proline + NADP+ <=> (S)-1-Pyrroline-5-carboxylate + NADPH + H+ (R01251, EC 1.5.1.2). Catalysed by pyrroline-5-carboxylate reductase: proC (V6K52_04380).

## Reaction sequence 11 (genes listed for only part of it)
1) L-Aspartate => 4-Phospho-L-aspartate. Reaction R00480.
2) 4-Phospho-L-aspartate => L-Aspartate 4-semialdehyde. Reaction R02291 (V6K52_02880), as in step 2 of reaction sequence 2.
3) L-Aspartate 4-semialdehyde => L-Homoserine. Reaction R01773 or R01775.
4) L-Homoserine => O-Phospho-L-homoserine. ATP + L-Homoserine <=> ADP + O-Phospho-L-homoserine (R01771, EC 2.7.1.39). Catalysed by homoserine kinase: thrB (V6K52_06390).
5) O-Phospho-L-homoserine => L-Threonine. O-Phospho-L-homoserine + H2O <=> L-Threonine + Orthophosphate (R01466, EC 4.2.3.1). Catalysed by threonine synthase: thrC (V6K52_06385).

## Further reactions
  O-Succinyl-L-homoserine => L-Cystathionine. O-Succinyl-L-homoserine + L-Cysteine <=> L-Cystathionine + Succinate (R03260, EC 2.5.1.48). Catalysed by cystathionine gamma-synthase: V6K52_15770.
  L-Homocysteine => L-Methionine. 5-Methyltetrahydrofolate + L-Homocysteine <=> Tetrahydrofolate + L-Methionine (R00946, EC 2.1.1.13). Catalysed by 5-methyltetrahydrofolate--homocysteine methyltransferase: metH (V6K52_10310).
  2-Dehydro-3-deoxy-D-arabino-heptonate 7-phosphate => 3-Dehydroquinate. 2-Dehydro-3-deoxy-D-arabino-heptonate 7-phosphate <=> 3-Dehydroquinate + Orthophosphate (R03083, EC 4.2.3.4). Catalysed by 3-dehydroquinate synthase: aroB (V6K52_09140).
  3-Dehydroquinate => 3-Dehydroshikimate. 3-Dehydroquinate <=> 3-Dehydroshikimate + H2O (R03084, EC 4.2.1.10). Catalysed by 3-dehydroquinate dehydratase II: aroQ (V6K52_05040).
  Shikimate 3-phosphate => 5-O-(1-Carboxyvinyl)-3-phosphoshikimate. Phosphoenolpyruvate + Shikimate 3-phosphate <=> Orthophosphate + 5-O-(1-Carboxyvinyl)-3-phosphoshikimate (R03460, EC 2.5.1.19). Catalysed by 3-phosphoshikimate 1-carboxyvinyltransferase: aroA (V6K52_06250).
  5-O-(1-Carboxyvinyl)-3-phosphoshikimate => Chorismate. 5-O-(1-Carboxyvinyl)-3-phosphoshikimate <=> Chorismate + Orthophosphate (R01714, EC 4.2.3.5). Catalysed by chorismate synthase: aroC (V6K52_09130).
  L-Threonine => 2-Oxobutanoate. L-Threonine <=> 2-Oxobutanoate + Ammonia (R00996, EC 4.3.1.19). Catalysed by threonine dehydratase: ilvA (V6K52_04730), ilvA (V6K52_15745).
  L-Methionine => S-Adenosyl-L-methionine. Orthophosphate + Diphosphate + S-Adenosyl-L-methionine <=> ATP + L-Methionine + H2O (R00177, EC 2.5.1.6). Catalysed by S-adenosylmethionine synthetase: metK (V6K52_09385).
  1-(2-Carboxyphenylamino)-1-deoxy-D-ribulose 5-phosphate => Indoleglycerol phosphate. 1-(2-Carboxyphenylamino)-1-deoxy-D-ribulose 5-phosphate <=> Indoleglycerol phosphate + CO2 + H2O (R03508, EC 4.1.1.48). Catalysed by indole-3-glycerol phosphate synthase: trpC (V6K52_09515).
  Indoleglycerol phosphate => L-Tryptophan. L-Serine + Indoleglycerol phosphate <=> L-Tryptophan + D-Glyceraldehyde 3-phosphate + H2O (R02722, EC 4.2.1.20). Catalysed by tryptophan synthase alpha chain: trpA (V6K52_09525).
  L-Arginine => L-Ornithine + Urea. L-Arginine + H2O <=> L-Ornithine + Urea (R00551, EC 3.5.3.1). Catalysed by arginase: V6K52_04825.
  D-Fructose 1,6-bisphosphate <=> D-Glyceraldehyde 3-phosphate. D-Fructose 1,6-bisphosphate <=> Glycerone phosphate + D-Glyceraldehyde 3-phosphate (R01068, EC 4.1.2.13). Catalysed by fructose-bisphosphate aldolase, class II: fbaA (V6K52_17540).
  (R)-2-Methylmalate => 2-Methylmaleate. (R)-2-Methylmalate <=> 2-Methylmaleate + H2O (R03896, EC 4.2.1.35). Catalysed by 3-isopropylmalate/(R)-2-methylmalate dehydratase large subunit: leuC (V6K52_13730); 3-isopropylmalate/(R)-2-methylmalate dehydratase small subunit: leuD (V6K52_13725).
  2-Methylmaleate => D-erythro-3-Methylmalate. 2-Methylmaleate + H2O <=> D-erythro-3-Methylmalate (R03898, EC 4.2.1.35). Catalysed by 3-isopropylmalate/(R)-2-methylmalate dehydratase large subunit: leuC; 3-isopropylmalate/(R)-2-methylmalate dehydratase small subunit: leuD.
  Prephenate => Phenylpyruvate. Prephenate <=> Phenylpyruvate + H2O + CO2 (R01373, EC 4.2.1.51). Catalysed by prephenate dehydratase: pheA (V6K52_01215).
  Phenylpyruvate => L-Phenylalanine. L-Phenylalanine + 2-Oxoglutarate <=> Phenylpyruvate + L-Glutamate (R00694, EC 2.6.1.1). Catalysed by aspartate aminotransferase: V6K52_15780.
  3-(4-Hydroxyphenyl)pyruvate => L-Tyrosine. L-Tyrosine + 2-Oxoglutarate <=> 3-(4-Hydroxyphenyl)pyruvate + L-Glutamate (R00734, EC 2.6.1.1). Catalysed by aspartate aminotransferase: V6K52_15780.
  L-Arogenate => L-Phenylalanine. L-Arogenate <=> L-Phenylalanine + H2O + CO2 (R00691, EC 4.2.1.51). Catalysed by prephenate dehydratase: pheA.
  L-Serine => O-Acetyl-L-serine. L-Serine + Acetyl-CoA <=> O-Acetyl-L-serine + CoA (R00586, EC 2.3.1.30). Catalysed by serine O-acetyltransferase: cysE (V6K52_01995).
  3-Methyl-2-oxobutanoic acid => alpha-Isopropylmalate. alpha-Isopropylmalate + CoA <=> Acetyl-CoA + 3-Methyl-2-oxobutanoic acid + H2O (R01213, EC 2.3.3.13). Catalysed by 2-isopropylmalate synthase: leuA (V6K52_08430), cimA (V6K52_13810).
  alpha-Isopropylmalate => (2R,3S)-3-Isopropylmalate. (2R,3S)-3-Isopropylmalate <=> alpha-Isopropylmalate (R10170, EC 4.2.1.33). Catalysed by 3-isopropylmalate/(R)-2-methylmalate dehydratase large subunit: leuC; 3-isopropylmalate/(R)-2-methylmalate dehydratase small subunit: leuD.
  L-Aspartate <=> Oxaloacetate. L-Aspartate + 2-Oxoglutarate <=> Oxaloacetate + L-Glutamate (R00355, EC 2.6.1.1). Catalysed by aspartate aminotransferase: V6K52_15780.
  L-Aspartate => L-Asparagine. ATP + L-Aspartate + L-Glutamine + H2O <=> AMP + Diphosphate + L-Asparagine + L-Glutamate (R00578, EC 6.3.5.4). Catalysed by asparagine synthase (glutamine-hydrolysing): asnB (V6K52_15500).
  L-Glutamine => L-Glutamate. 2 L-Glutamate + NADP+ <=> L-Glutamine + 2-Oxoglutarate + NADPH + H+ (R00114, EC 1.4.1.13). Catalysed by glutamate synthase (NADPH) large chain: gltB (V6K52_09545).
  Glycine <=> L-Serine. 5,10-Methylenetetrahydrofolate + Glycine + H2O <=> Tetrahydrofolate + L-Serine (R00945, EC 2.1.2.1). Catalysed by glycine hydroxymethyltransferase: glyA (V6K52_06440).
  L-Serine => Pyruvate. L-Serine <=> Pyruvate + Ammonia (R00220, EC 4.3.1.19). Catalysed by threonine dehydratase: ilvA.
  (S)-1-Pyrroline-5-carboxylate => L-Proline. L-Proline + NAD+ <=> (S)-1-Pyrroline-5-carboxylate + NADH + H+ (R01248, EC 1.5.1.2). Catalysed by pyrroline-5-carboxylate reductase: proC.
  L-Histidinol => L-Histidine. L-Histidinol + 2 NAD+ + H2O <=> L-Histidine + 2 NADH + 2 H+ (R01158, EC 1.1.1.23). Catalysed by histidinol dehydrogenase: hisD.
  L-Leucine <=> 4-Methyl-2-oxopentanoate. L-Leucine + 2-Oxoglutarate <=> 4-Methyl-2-oxopentanoate + L-Glutamate (R01090, EC 2.6.1.42). Catalysed by branched-chain amino acid aminotransferase: V6K52_11075.

This pathway is Biosynthesis of amino acids - Knoellia sp. S7-12.
KEGG pathway kno01230
Class: Pathway map

This map presents a modular architecture of the biosynthesis pathways of twenty amino acids, which may be viewed as consisting of the core part and its extensions. The core part is the KEGG module for conversion of three-carbon compounds from glyceraldehyde-3P to pyruvate, together with the pathways around serine and glycine. This KEGG module is the most conserved one in the KEGG MODULE database and is found in almost all the completely sequenced genomes. The extensions are the pathways containing the reaction modules RM001, RM033, RM032, and RM002 for biosynthesis of branched-chain amino acids (left) and basic amino acids (bottom), and the pathways for biosynthesis of histidine and aromatic amino acids (top right). It is interesting to note that the so-called essential amino acids that cannot be synthesized in human and other organisms generally appear in these extensions. Furthermore, the bottom extension of basic amino acids appears to be most divergent containing multiple pathways for lysine biosynthesis and multiple gene sets for arginine biosynthesis.

## Modules complete in this genome
  Valine/isoleucine biosynthesis, pyruvate => valine / 2-oxobutanoate => isoleucine (M00019)
  Serine biosynthesis, glycerate-3P => serine (M00020)
  Cysteine biosynthesis, serine => cysteine (M00021)
  Histidine biosynthesis, PRPP => histidine (M00026)
  Ornithine biosynthesis, glutamate => ornithine (M00028)
  Citrate cycle, first carbon oxidation, oxaloacetate => 2-oxoglutarate (M00010)
  Glycolysis, core module involving three-carbon compounds (M00002)
  Pentose phosphate pathway, non-oxidative phase, fructose-6P => ribose-5P (M00007)
  Proline biosynthesis, glutamate => proline (M00015)
  Lysine biosynthesis, succinyl-DAP pathway, aspartate => lysine (M00016)
  Isoleucine biosynthesis, threonine => 2-oxobutanoate => isoleucine (M00570)
  Leucine biosynthesis, 2-oxoisovalerate => 2-oxoisocaproate (M00432)
  Arginine biosynthesis, ornithine => arginine (M00844)
